methylerythritol phosphate pathway I in Pseudomonas putida KT2440
Subsystem of RA10 (SystemsBioinformatics/pub-data), a genome-scale metabolic model of Pseudomonas putida KT2440. It holds 8 reactions and 7 genes.

1. 1-deoxy-D-xylulose 5-phosphate synthase;1-deoxyxylulose-5-phosphate synthase;1-deoxy-D-xylulose-5-phosphate synthase (DXS-RXN), EC 2.2.1.7
   D-glyceraldehyde 3-phosphate + H+ + pyruvate -> CO2 + 1-deoxy-D-xylulose 5-phosphate  (system)
   Genes: PP_0527

2. 1-deoxy-D-xylulose 5-phosphate reductoisomerase;1-deoxy-D-ribulose 5-phosphate reductoisomerase (DXPREDISOM-RXN), EC 1.1.1.267
   2-C-methyl-D-erythritol 4-phosphate + NADP+ <-> 1-deoxy-D-xylulose 5-phosphate + NADPH + H+  (system)
   Genes: PP_1597

3. 4-diphosphocytidyl-2C-methyl-D-erythritol synthase (2.7.7.60-RXN), EC 2.7.7.60
   2-C-methyl-D-erythritol 4-phosphate + CTP + H+ -> 4-(cytidine 5'-diphospho)-2-C-methyl-D-erythritol + diphosphate  (system)
   Genes: PP_1614

4. 4-(cytidine 5'-diphospho)-2-C-methyl-D-erythritol kinase;4-diphosphocytidyl-2-C-methyl-D-erythritol kinase (2.7.1.148-RXN), EC 2.7.1.148
   4-(cytidine 5'-diphospho)-2-C-methyl-D-erythritol + ATP -> 2-phospho-4-(cytidine 5'-diphospho)-2-C-methyl-D-erythritol + ADP + H+  (system)
   Genes: PP_0723

5. 2-C-methyl-D-erythritol 2,4-cyclodiphosphate synthase;2C-methyl-D-erythritol 2,4-cyclodiphosphate synthase (RXN0-302), EC 4.6.1.12
   2-phospho-4-(cytidine 5'-diphospho)-2-C-methyl-D-erythritol -> 2-C-methyl-D-erythritol-2,4-cyclodiphosphate + CMP  (system)
   Genes: PP_1618

6. 1-hydroxy-2-methyl-2-(E)-butenyl 4-diphosphate synthase (RXN-15878), EC 1.17.7.3
   2-C-methyl-D-erythritol-2,4-cyclodiphosphate + Reduced-flavodoxins -> (E)-4-hydroxy-3-methylbut-2-en-1-yl diphosphate + Oxidized-flavodoxins + H+ + H2O  (system)
   Genes: PP_0853

7. dimethylallyl-diphosphate:NAD(P)+ oxidoreductase (RXN0-884), EC 1.17.7.4
   (E)-4-hydroxy-3-methylbut-2-en-1-yl diphosphate + 2 H+ + 2 Reduced-ferredoxins -> dimethylallyl diphosphate + 2 Oxidized-ferredoxins + H2O  (system)
   Genes: PP_0606

8. isopentenyl-diphosphate:NAD(P)+ oxidoreductase (ISPH2-RXN), EC 1.17.7.4
   (E)-4-hydroxy-3-methylbut-2-en-1-yl diphosphate + 2 H+ + 2 Reduced-ferredoxins -> isopentenyl diphosphate + 2 Oxidized-ferredoxins + H2O  (system)
   Genes: PP_0606

Genes: PP_0527, PP_1614, PP_1597, PP_0606, PP_0723, PP_1618, PP_0853